Nitrogen metabolism in an organism or community that the file does not name
Subsystem of NP_bin_63_pep (JianfengLiu1/Biohydrogen_GEMs_iMeta), a genome-scale metabolic model of an organism or community that the file does not name. It holds 3 reactions.
The model file names no subsystems; reactions are grouped by the subsystem or pathway that their identifiers have in BiGG, VMH, KEGG or MetaCyc, so a group may be only a fragment of its pathway.

reaction | equation | compartment | EC | gene rule | PMID
GLMS_syn: L-glutamate ferredoxin oxidoreductase | 2-Oxoglutarate + 2 Reduced ferredoxin + L-Glutamine + 2 H+ → 2 Oxidized ferredoxin + 2 L-Glutamate | cytosol | 1.4.7.1 | - | -
NTRIR4pp: Nitrite Reductase (Menaquinole-8, periplasm) | 2 H+ [periplasm] + 3 Menaquinol 8 [cytosol] + Nitrite [periplasm] → 2 H2O [periplasm] + 3 Menaquinone 8 [cytosol] + Ammonium [periplasm] | several | - | - | -
GLYCL_2: Glycine cleavage system, cytosol | CO2 + 5,10-Methylenetetrahydrofolate + NADH + Ammonium → Glycine + NAD+ + 5,6,7,8-Tetrahydrofolate | cytosol | 1.4.4.2, 1.8.1.4, 2.1.2.10 | - | -